Cholesterol metabolism in an organism or community that the file does not name
Subsystem of Skeletal Muscle ['T1(81436)'] (ACabbia/tissueModels-distance), a genome-scale metabolic model of an organism or community that the file does not name. It holds 27 reactions and 15 genes.
The model file names no subsystems; reactions are grouped by the subsystem or pathway that their identifiers have in BiGG, VMH, KEGG or MetaCyc, so a group may be only a fragment of its pathway.

1. dimethylallyltranstransferase, EC 2.5.1.1
   prenyl diphosphate(3-) + isopentenyl diphosphate(3-) → geranyl diphosphate(3-) + diphosphate(3-)  (peroxisome)
   Genes: HGNC:3631

2. geranyltranstransferase, EC 2.5.1.10
   geranyl diphosphate(3-) + isopentenyl diphosphate(3-) → 2-trans,6-trans-farnesyl diphosphate(3-) + diphosphate(3-)  (peroxisome)
   Genes: HGNC:3631

3. hydroxymethylglutaryl-CoA lyase, EC 4.1.3.4
   (3S)-3-hydroxy-3-methylglutaryl-CoA → acetoacetate + acetyl-CoA(4-)  (mitochondrion)
   Genes: HGNC:21359 or HGNC:5005

4. hydroxymethylglutaryl-CoA lyase, EC 4.1.3.4
   (3S)-3-hydroxy-3-methylglutaryl-CoA → acetoacetate + acetyl-CoA(4-)  (peroxisome)
   Genes: HGNC:5005

5. acetyl-CoA C-acetyltransferase, mitochondrial, EC 2.3.1.9
   2 acetyl-CoA(4-) → acetoacetyl-CoA(4-) + coenzyme A(4-)  (peroxisome)
   Genes: HGNC:94

6. (S)-3-Hydroxy-3-methylglutaryl-CoA acetoacetyl-CoA-lyase (CoA-acetylating) Synthesis and degradation of ketone bodies / Valine, leucine and isoleucine degradation / Butanoate metabolism EC:2.3.3.10
   coenzyme A(4-) + H+ + (3S)-3-hydroxy-3-methylglutaryl-CoA ⇌ acetoacetyl-CoA(4-) + acetyl-CoA(4-) + H2O  (peroxisome)
   Genes: HGNC:5007

7. Farnesyl-diphosphate:farnesyl-diphosphate farnesyltransferase Biosynthesis of steroids EC:2.5.1.21
   2 2-trans,6-trans-farnesyl diphosphate(3-) ⇌ presqualene diphosphate(3-) + diphosphate(3-)  (endoplasmic reticulum)
   Genes: HGNC:3629

8. Presqualene diphosphate:farnesyl-diphosphate farnesyltransferase Biosynthesis of steroids EC:2.5.1.21
   presqualene diphosphate(3-) + H+ + NADPH(4-) ⇌ NADP(3-) + diphosphate(3-) + squalene  (endoplasmic reticulum)
   Genes: HGNC:3629

9. C-3 sterol dehydrogenase (4-methylzymosterol)
   4beta-methylzymosterol-4alpha-carboxylic acid + NADP(3-) → 3-dehydro-4-methylzymosterol + CO2 + H+ + NADPH(4-)  (endoplasmic reticulum)
   Genes: HGNC:13398

10. C-4 methyl sterol oxidase
   3-dehydro-4-methylzymosterol + NADP(3-) + dioxygen → CO2 + H+ + NADPH(4-) + zymosterol intermediate 2  (endoplasmic reticulum)
   Genes: HGNC:13398

11. C-3 sterol keto reductase (zymosterol)
   H+ + NADPH(4-) + zymosterol intermediate 2 → NADP(3-) + zymosterol  (endoplasmic reticulum)
   Genes: HGNC:5213

12. lanosterol D24-reductase Biosynthesis of steroids EC:1.3.1.72
   5alpha-cholest-7-en-3beta-ol + NADP(3-) ⇌ 5alpha-cholesta-7,24-dien-3beta-ol + H+ + NADPH(4-)  (endoplasmic reticulum)
   Genes: HGNC:2859

13. 24-dehydrocholesterol reductase [Precursor]
   5alpha-cholesta-7,24-dien-3beta-ol + FADH2(2-) → FAD + 5alpha-cholest-7-en-3beta-ol  (endoplasmic reticulum)
   Genes: HGNC:2651 or HGNC:2859

14. Lathosterol oxidase, EC 1.14.21.6
   H+ + 5alpha-cholest-7-en-3beta-ol + NADPH(4-) + dioxygen → cholesta-5,7-dien-3beta-ol + 2 H2O + NADP(3-)  (endoplasmic reticulum)
   Genes: HGNC:10547 or HGNC:2651

15. 7-dehydrocholesterol reductase, EC 1.3.1.21
   cholesta-5,7-dien-3beta-ol + H+ + NADPH(4-) → cholesterol + NADP(3-)  (endoplasmic reticulum)
   Genes: HGNC:2860

16. delta24-sterol reductase Biosynthesis of steroids EC:1.3.1.72
   H+ + NADPH(4-) + zymosterol ⇌ NADP(3-) + 5alpha-cholest-8-en-3beta-ol  (endoplasmic reticulum)
   Genes: HGNC:2859

17. 3-beta-hydroxysteroid-delta(8),delta(7)-isomerase, EC 5.3.3.5
   5alpha-cholest-8-en-3beta-ol → 5alpha-cholest-7-en-3beta-ol  (endoplasmic reticulum)
   Genes: HGNC:3133

18. Lathosterol oxidase
   5alpha-cholesta-7,24-dien-3beta-ol + H+ + NADPH(4-) + dioxygen → 7-dehydrodesmosterol + 2 H2O + NADP(3-)  (endoplasmic reticulum)
   Genes: HGNC:10547

19. 7-dehydrocholesterol reductase, EC 1.3.1.21
   7-dehydrodesmosterol + H+ + NADPH(4-) → desmosterol + NADP(3-)  (endoplasmic reticulum)
   Genes: HGNC:2860

20. 24-dehydrocholesterol reductase [Precursor]
   desmosterol + FADH2(2-) → cholesterol + FAD  (endoplasmic reticulum)
   Genes: HGNC:2859

21. C-4 sterol methyl oxidase (4,4-dimethylzymosterol)
   14-demethyllanosterol + 3 H+ + 3 NADPH(4-) + 3 dioxygen → 4beta-methylzymosterol-4alpha-carboxylic acid + 4 H2O + 3 NADP(3-)  (endoplasmic reticulum)
   Genes: HGNC:10545

22. C-3 sterol dehydrogenase (4-methylzymosterol), EC 5.3.3.1
   4beta-methylzymosterol-4alpha-carboxylic acid + NAD(1-) → 3-dehydro-4-methylzymosterol + CO2 + H+ + NADH(2-)  (endoplasmic reticulum)
   Genes: HGNC:13398

23. C-4 methyl sterol oxidase
   3-dehydro-4-methylzymosterol + NAD(1-) + dioxygen → CO2 + H+ + NADH(2-) + zymosterol intermediate 2  (endoplasmic reticulum)
   Genes: HGNC:10545 or HGNC:13398

24. Squalene epoxidase, endoplasmic reticular (NADP), EC 1.14.13.132, 1.14.14.17, 1.14.99.7
   H+ + NADPH(4-) + dioxygen + squalene → (S)-2,3-epoxysqualene + H2O + NADP(3-)  (endoplasmic reticulum)
   Genes: HGNC:11279

25. Squalene synthase, EC 2.5.1.21
   2 2-trans,6-trans-farnesyl diphosphate(3-) + H+ + NADPH(4-) → NADP(3-) + 2 diphosphate(3-) + squalene  (endoplasmic reticulum)
   Genes: HGNC:3629

26. 24-dehydrocholesterol reductase [Precursor]
   FADH2(2-) + zymosterol → FAD + 5alpha-cholest-8-en-3beta-ol  (endoplasmic reticulum)
   Genes: HGNC:2859

27. 3-beta-hydroxysteroid-delta(8),delta(7)-isomerase, EC 5.3.3.5
   zymosterol → 5alpha-cholesta-7,24-dien-3beta-ol  (endoplasmic reticulum)
   Genes: HGNC:3133

Genes: HGNC:94, HGNC:13398, HGNC:5213, HGNC:10545, HGNC:2859, HGNC:2651, HGNC:2860, HGNC:3631, HGNC:3133, HGNC:21359, HGNC:5005, HGNC:10547, HGNC:11279, HGNC:3629, HGNC:5007